One subsystem of AUG25_reduced_model_CF_ZeLa_P6_Bio17 (LewisLabUCSD/iCHO3K), a genome-scale metabolic model of an organism or community that the file does not name: 29 reactions and 27 genes.

reaction | equation | compartment | EC | gene rule | PMID
ATP/AMP transport, peroxisomal | atp c10h12n5o13p3 [cytosol] + amp c10h12n5o7p [peroxisome] <-> amp c10h12n5o7p [cytosol] + atp c10h12n5o13p3 [peroxisome] | several | - | Slc25a17 | -
Adenosine 5-monophosphate phosphohydrolase (mitochondrial) | h2o + amp c10h12n5o7p -> phosphate + adenosine | mitochondrion | 3.1.3.5 | Nt5c2 or Nt5c1a or Nt5c3a or Nt5c or Nt5e or Nt5c1b or Nt5m | -
Adenosine deaminase | H+ + h2o + adenosine -> ammonium + inosine | cytosol | 3.5.4.4 | Ada | -
purine-nucleoside phosphorylase (Inosine) | phosphate + inosine <-> alpha-d-ribose 1-phosphate + hypoxanthine | cytosol | 2.4.2.1, 2.4.2.15 | Pnp | -
purine-nucleoside phosphorylase (Deoxyinosine) | phosphate + deoxyinosine <-> 2-deoxy-d-ribose 1-phosphate + hypoxanthine | cytosol | 2.4.2.1, 2.4.2.4 | Pnp | -
purine-nucleoside phosphorylase (Deoxyadenosine) | phosphate + deoxyadenosine <-> adenine + 2-deoxy-d-ribose 1-phosphate | cytosol | 2.4.2.1 | Pnp | -
purine-nucleoside phosphorylase (Deoxyguanosine) | phosphate + deoxyguanosine <-> 2-deoxy-d-ribose 1-phosphate + guanine | cytosol | 2.4.2.1, 2.4.2.4 | Pnp | -
purine-nucleoside phosphorylase (Guanosine) | phosphate + guanosine <-> alpha-d-ribose 1-phosphate + guanine | cytosol | 2.4.2.1, 2.4.2.15 | Pnp | -
Adenosine deaminase, extracellular | H+ + h2o + adenosine -> ammonium + inosine | extracellular space | 3.5.4.4 | Ada | -
glutamine phosphoribosyldiphosphate amidotransferase | h2o + l-glutamine + 5-phospho-alpha-d-ribose 1-diphosphate -> diphosphate + l-glutamate(1-) + 5-phospho-beta-d-ribosylamine | cytosol | 2.4.2.14 | Ppat | -
phosphoribosylglycinamide synthase | atp c10h12n5o13p3 + glycine + 5-phospho-beta-d-ribosylamine -> H+ + phosphate + adp c10h12n5o10p2 + n1-(5-phospho-d-ribosyl)glycinamide | cytosol | 6.3.4.13 | Gart | -
phosphoribosylglycinamide formyltransferase | 10-formyltetrahydrofolate + n1-(5-phospho-d-ribosyl)glycinamide -> H+ + 5,6,7,8-tetrahydrofolate + n2-formyl-n1-(5-phospho-d-ribosyl)glycinamide | cytosol | 2.1.2.2 | Gart | -
phosphoribosylformylglycinamidine synthase | atp c10h12n5o13p3 + h2o + l-glutamine + n2-formyl-n1-(5-phospho-d-ribosyl)glycinamide -> H+ + l-glutamate(1-) + phosphate + adp c10h12n5o10p2 + 2-(formamido)-n1-(5-phospho-d-ribosyl)acetamidine | cytosol | 6.3.5.3 | Pfas | -
2-(Formamido)-N1-(5-phosphoribosyl)acetamidine cyclo-ligase (ADP-forming) Purine metabolism EC:6.3.3.1 | atp c10h12n5o13p3 + 2-(formamido)-n1-(5-phospho-d-ribosyl)acetamidine -> 2 H+ + phosphate + adp c10h12n5o10p2 + 5-amino-1-(5-phospho-d-ribosyl)imidazole | cytosol | 6.3.3.1 | Gart | -
phosphoribosylaminoimidazole carboxylase | co2 + 5-amino-1-(5-phospho-d-ribosyl)imidazole <-> H+ + 5-amino-1-(5-phospho-d-ribosyl)imidazole-4-carboxylate | cytosol | 4.1.1.21 | Paics | -
phosphoribosylaminoimidazolesuccinocarboxamide synthase | l-aspartate(1-) + atp c10h12n5o13p3 + 5-amino-1-(5-phospho-d-ribosyl)imidazole-4-carboxylate <-> H+ + phosphate + adp c10h12n5o10p2 + (s)-2-[5-amino-1-(5-phospho-d-ribosyl)imidazole-4-carboxamido]succinate | cytosol | - | Paics | -
adenylosuccinate lyase | (s)-2-[5-amino-1-(5-phospho-d-ribosyl)imidazole-4-carboxamido]succinate -> fumarate + 5-amino-1-(5-phospho-d-ribosyl)imidazole-4-carboxamide | cytosol | - | Adsl | -
phosphoribosylaminoimidazolecarboxamide formyltransferase | 5-amino-1-(5-phospho-d-ribosyl)imidazole-4-carboxamide + 10-formyltetrahydrofolate <-> 5,6,7,8-tetrahydrofolate + 5-formamido-1-(5-phospho-d-ribosyl)imidazole-4-carboxamide | cytosol | 2.1.2.3 | Atic | -
IMP cyclohydrolase | 5-formamido-1-(5-phospho-d-ribosyl)imidazole-4-carboxamide -> h2o + imp c10h11n4o8p | cytosol | 2.1.2.3, 3.5.4.10 | Atic | -
5'-nucleotidase (IMP) | h2o + imp c10h11n4o8p -> phosphate + inosine | cytosol | 3.1.3.5, 3.1.3.99 | Nt5c2 or Nt5c1b or Nt5c1a or Nt5c3a or Nt5e | -
5'-nucleotidase (dAMP), lysosome | h2o + damp(2-) -> phosphate + 2-deoxyadenosine | lysosome | 3.1.3.5, 3.1.3.89 | Acp2 or Acp3 or Acp6 or Acp5 | -
5'-nucleotidase (AMP), lysosome | h2o + amp c10h12n5o7p -> phosphate + adenosine | lysosome | 3.1.3.5 | Acp2 or Acp3 or Acp6 or Acp5 | -
5'-nucleotidase (dGMP), lysosomal | h2o + DGMP -> phosphate + deoxyguanosine | lysosome | 3.1.3.5, 3.1.3.89 | Acp2 or Acp3 or Acp6 or Acp5 | -
5'-nucleotidase (GMP), lysosome | h2o + gmp c10h12n5o8p -> phosphate + guanosine | lysosome | 3.1.3.5 | Acp2 or Acp3 or Acp6 or Acp5 | -
Pyrophosphate phosphohydrolase EC:3.6.1.1 | h2o + diphosphate -> H+ + 2 phosphate | peroxisome | 3.6.1.1 | Ppa1 or Lhpp or LOC100756805 | -
AMP:pyrophosphate phosphoribosyltransferase Purine metabolism EC:2.4.2.7 | diphosphate + amp c10h12n5o7p <-> adenine + 5-phospho-alpha-d-ribose 1-diphosphate | extracellular space | 2.4.2.7, 2.4.2.8 | Hprt1 and Aprt | -
Guanosine 5-triphosphate pyrophosphohydrolase Purine metabolism EC:3.6.1.19 | h2o + gtp c10h12n5o14p3 -> H+ + diphosphate + gmp c10h12n5o8p | cytosol | - | Itpa | -
xanthine dehydrogenase | h2o + NAD+ + xanthine -> H+ + NADH + urate c5h4n4o3 | cytosol | 1.17.1.4 | Xdh | -
Postulated Transport Reaction | atp c10h12n5o13p3 [cytosol] + ADP [lysosome] -> adp c10h12n5o10p2 [cytosol] + ATP [lysosome] | several | - | - | -

Genes: Slc25a17, Gart, Nt5c2, Nt5c1a, Nt5c3a, Nt5c, Nt5e, Nt5c1b, Nt5m, Ada, Adsl, Atic, Paics, Ppat, Acp2, Acp3, Acp6, Acp5, Pfas, Pnp, Ppa1, Lhpp, LOC100756805, Hprt1, Aprt, Itpa, Xdh

Subsystem: PURINE METABOLISM